# Metabolic pathways - Pseudomonas lijiangensis (part 6 of 9)
KEGG pathway plij01100
Organism: Pseudomonas lijiangensis (Prokaryotes > Bacteria > other Gammaproteobacteria > Pseudomonas)
Genes are placed on KEGG's reference pathway by orthology. The organism may not use every step.

[Thiamine salvage pathway, HMP/HET => TMP (module M00899, partly present)]
Step 3: 4-Amino-2-methyl-5-(phosphooxymethyl)pyrimidine <=> 4-Amino-5-hydroxymethyl-2-methylpyrimidine diphosphate. Reaction R04509 (KQP88_21150), as in step 7 of module M00895.
Step 4: 4-Amino-5-hydroxymethyl-2-methylpyrimidine diphosphate + 4-Methyl-5-(2-phosphooxyethyl)thiazole <=> Thiamin monophosphate. 4-Amino-5-hydroxymethyl-2-methylpyrimidine diphosphate + 4-Methyl-5-(2-phosphooxyethyl)thiazole <=> Diphosphate + Thiamin monophosphate (R03223, EC 2.5.1.3). Catalysed by thiamine-phosphate pyrophosphorylase: thiE.

[GABA biosynthesis, eukaryotes, putrescine => GABA (module M00135, partly present)]
Step 1: Putrescine <=> N-Acetylputrescine. Reaction R01156. No gene is listed for this step.
Step 2: N-Acetylputrescine <=> N4-Acetylaminobutanal. N-Acetylputrescine + H2O + Oxygen <=> N4-Acetylaminobutanal + Ammonia + Hydrogen peroxide (R04025, EC 1.4.3.4). Catalysed by monoamine oxidase: KQP88_17070, KQP88_22895.
Step 3: N4-Acetylaminobutanal <=> 4-Acetamidobutanoate. N4-Acetylaminobutanal + NAD+ + H2O <=> 4-Acetamidobutanoate + NADH + H+ (R05050, EC 1.2.1.3). Catalysed by aldehyde dehydrogenase (NAD+): KQP88_06810, KQP88_23865.
Step 4: 4-Acetamidobutanoate <=> 4-Aminobutanoate. Reaction R01987. No gene is listed for this step.

[Acylglycerol degradation (module M00098, partly present)]
Step 1: Triacylglycerol <=> 1,2-Diacyl-sn-glycerol. Triacylglycerol + H2O <=> 1,2-Diacyl-sn-glycerol + Fatty acid (R02250, EC 3.1.1.3). Catalysed by triacylglycerol lipase: KQP88_22580.
Step 2: 1,2-Diacyl-sn-glycerol <=> 1-Acylglycerol. 1,2-Diacyl-sn-glycerol + H2O <=> 1-Acylglycerol + Fatty acid (R02687, EC 3.1.1.3). Catalysed by triacylglycerol lipase: KQP88_22580.
Step 3: 1-Acylglycerol <=> Glycerol. Reaction R01351. No gene is listed for this step.

[Assimilatory nitrate reduction, nitrate => ammonia (module M00531, partly present)]
Step 1: Nitrate <=> Nitrite. Nitrite + Acceptor + H2O <=> Nitrate + Reduced acceptor (R00798, EC 1.7.99.-). Catalysed by assimilatory nitrate reductase catalytic subunit: KQP88_14110.
Step 2: Nitrite <=> Ammonia. Ammonia + 3 NAD+ + 2 H2O <=> Nitrite + 3 NADH + 3 H+ (R00787, EC 1.7.1.15). Catalysed by nitrite reductase (NADH) large subunit: nirB (KQP88_09720), KQP88_14105; nitrite reductase (NADH) small subunit: nirD (KQP88_09715).

[Phosphatidylethanolamine (PE) biosynthesis, PA => PS => PE (module M00093, partly present)]
Step 1: Phosphatidate <=> CDP-diacylglycerol. CTP + Phosphatidate <=> Diphosphate + CDP-diacylglycerol (R01799, EC 2.7.7.41). Catalysed by phosphatidate cytidylyltransferase: KQP88_06100.
Step 2: CDP-diacylglycerol <=> Phosphatidylserine. CDP-diacylglycerol + L-Serine <=> CMP + Phosphatidylserine (R01800, EC 2.7.8.8). Catalysed by CDP-diacylglycerol---serine O-phosphatidyltransferase: pssA (KQP88_08515); CDP-diacylglycerol---serine O-phosphatidyltransferase: pssA (KQP88_04040).
Step 3: Phosphatidylserine <=> Phosphatidylethanolamine. Reaction R02055. No gene is listed for this step.

[Glycogen degradation, glycogen => glucose-6P (module M00855, partly present)]
Step 1: Starch <=> D-Glucose 1-phosphate. Starch + Orthophosphate <=> Amylose + D-Glucose 1-phosphate (R02111, EC 2.4.1.1). Catalysed by glycogen phosphorylase: KQP88_23410; 4-alpha-glucanotransferase: malQ (KQP88_10930).
Step 2: D-Glucose 1-phosphate <=> D-Glucose 6-phosphate (R08639, EC 5.4.2.2). Catalysed by phosphoglucomutase: pgm; phosphomannomutase / phosphoglucomutase: KQP88_00725.

[GDP-DDmanHep biosynthesis, sedoheptulose-7P => GDP-DDmanHep (module M01028, partly present)]
Step 1: Sedoheptulose 7-phosphate <=> D-glycero-alpha-D-manno-Heptose 7-phosphate (R09769, EC 5.3.1.28). Catalysed by D-sedoheptulose 7-phosphate isomerase: KQP88_20065.
Step 2: D-glycero-alpha-D-manno-Heptose 7-phosphate <=> D-glycero-alpha-D-manno-Heptose 1,7-bisphosphate. Reaction R09770. No gene is listed for this step.
Step 3: D-glycero-alpha-D-manno-Heptose 1,7-bisphosphate <=> D-glycero-alpha-D-manno-Heptose 1-phosphate. D-glycero-alpha-D-manno-Heptose 1,7-bisphosphate + H2O <=> D-glycero-alpha-D-manno-Heptose 1-phosphate + Orthophosphate (R09771, EC 3.1.3.83). Catalysed by D-glycero-D-manno-heptose 1,7-bisphosphate phosphatase: gmhB.
Step 4: D-glycero-alpha-D-manno-Heptose 1-phosphate <=> GDP-D-glycero-alpha-D-manno-heptose. Reaction R09772. No gene is listed for this step.

[Further reactions]
- 3-Hydroxypropionyl-CoA <=> Propenoyl-CoA. 3-Hydroxypropionyl-CoA <=> Propenoyl-CoA + H2O (R03045, EC 4.2.1.17). Catalysed by enoyl-CoA hydratase: KQP88_11785; 3-hydroxyacyl-CoA dehydrogenase / enoyl-CoA hydratase / 3-hydroxybutyryl-CoA epimerase / enoyl-CoA isomerase: fadB.
- Propenoyl-CoA <=> Propanoyl-CoA. Propanoyl-CoA + NADP+ <=> Propenoyl-CoA + NADPH + H+ (R00919, EC 1.3.1.84, 1.3.1.-). Catalysed by acryloyl-coenzyme A reductase: KQP88_13360; acrylyl-CoA reductase (NADPH): KQP88_13165.
- Propanoyl-CoA <=> (S)-Methylmalonyl-CoA. ATP + Propanoyl-CoA + HCO3- <=> ADP + Orthophosphate + (S)-Methylmalonyl-CoA (R01859, EC 6.4.1.3). Catalysed by acetyl-CoA/propionyl-CoA/long-chain acyl-CoA carboxylase, biotin carboxylase, biotin carboxyl carrier protein: KQP88_18900.
- 3-Oxo-OPC8-CoA <=> OPC6-CoA. OPC6-CoA + Acetyl-CoA <=> CoA + 3-Oxo-OPC8-CoA (R07891, EC 2.3.1.16). Catalysed by acetyl-CoA acyltransferase: fadA.
- 3-Oxo-OPC6-CoA <=> OPC4-CoA. OPC4-CoA + Acetyl-CoA <=> CoA + 3-Oxo-OPC6-CoA (R07895, EC 2.3.1.16). Catalysed by acetyl-CoA acyltransferase: fadA.
- 3-Oxo-OPC4-CoA <=> (+)-7-Isojasmonic acid CoA. (+)-7-Isojasmonic acid CoA + Acetyl-CoA <=> CoA + 3-Oxo-OPC4-CoA (R07899, EC 2.3.1.16). Catalysed by acetyl-CoA acyltransferase: fadA.
- (R)-3-Hydroxybutanoyl-CoA <=> Crotonoyl-CoA. (R)-3-Hydroxybutanoyl-CoA <=> Crotonoyl-CoA + H2O (R03027, EC 4.2.1.55). Catalysed by 3-hydroxybutyryl-CoA dehydratase: KQP88_18480.
- 2-Oxoglutarate <=> L-Glutamate. L-Glutamate + NADP+ + H2O <=> 2-Oxoglutarate + Ammonia + NADPH + H+ (R00248, EC 1.4.1.13). Catalysed by glutamate synthase (NADPH) large chain: gltB (KQP88_01915); glutamate synthase (NADPH) small chain: KQP88_01920.
- D-Erythrose 4-phosphate + Glycerone phosphate <=> Sedoheptulose 1,7-bisphosphate. Sedoheptulose 1,7-bisphosphate <=> Glycerone phosphate + D-Erythrose 4-phosphate (R01829, EC 4.1.2.13). Catalysed by fructose-bisphosphate aldolase, class II: fba.
- trans-Anhydromevalonate 5-phosphate <=> Isopentenyl phosphate. trans-Anhydromevalonate 5-phosphate <=> Isopentenyl phosphate + CO2 (R12895, EC 4.1.1.126). Catalysed by flavin prenyltransferase: ubiX.
- Phosphoenolpyruvate <=> Pyruvate. ATP + Pyruvate <=> ADP + Phosphoenolpyruvate (R00200, EC 2.7.1.40). Catalysed by pyruvate kinase: pyk (KQP88_19560).
- Chorismate <=> Isochorismate (R01717, EC 5.4.4.2). Catalysed by salicylate biosynthesis isochorismate synthase: KQP88_10365.
- 1,4-Dihydroxy-2-naphthoyl-CoA <=> 1,4-Dihydroxy-2-naphthoate. 1,4-Dihydroxy-2-naphthoyl-CoA + H2O <=> 1,4-Dihydroxy-2-naphthoate + CoA (R07262, EC 3.1.2.28). Catalysed by 1,4-dihydroxy-2-naphthoyl-CoA hydrolase: KQP88_14455.
- Hydroxypyruvate <=> D-Glycerate. D-Glycerate + NAD+ <=> Hydroxypyruvate + NADH + H+ (R01388, EC 1.1.1.29, 1.1.1.81). Catalysed by glycerate dehydrogenase: KQP88_04450; glyoxylate/hydroxypyruvate/2-ketogluconate reductase: KQP88_04700; glyoxylate/hydroxypyruvate reductase: KQP88_01320.
- D-Glycerate <=> 2-Phospho-D-glycerate. D-Glycerate + ATP <=> 2-Phospho-D-glycerate + ADP (R08572, EC 2.7.1.165). Catalysed by glycerate 2-kinase: KQP88_09455.
- 2-Phosphoglycolate <=> Glycolate. 2-Phosphoglycolate + H2O <=> Glycolate + Orthophosphate (R01334, EC 3.1.3.18). Catalysed by phosphoglycolate phosphatase: KQP88_00340, KQP88_03120, KQP88_09140, KQP88_16535.
- Glycolate + Oxygen <=> Glyoxylate + Hydrogen peroxide (R00475, EC 1.1.3.15). Catalysed by glycolate dehydrogenase FAD-linked subunit: glcD (KQP88_15310); glycolate dehydrogenase FAD-binding subunit: glcE (KQP88_15315); glycolate dehydrogenase iron-sulfur subunit: glcF (KQP88_15320).
- Glyoxylate + L-Glutamate <=> 2-Oxoglutarate + Glycine. Glycine + 2-Oxoglutarate <=> Glyoxylate + L-Glutamate (R00372, EC 2.6.1.-). Catalysed by 2-aminoadipate transaminase: KQP88_08070.
- Glyoxylate <=> Glycine. L-Alanine + Glyoxylate <=> Pyruvate + Glycine (R00369, EC 2.6.1.-). Catalysed by 2-aminoadipate transaminase: KQP88_08070.
- Hydroxypyruvate <=> D-Glycerate. D-Glycerate + NADP+ <=> Hydroxypyruvate + NADPH + H+ (R01392, EC 1.1.1.79, 1.1.1.81). Catalysed by glyoxylate/hydroxypyruvate/2-ketogluconate reductase: KQP88_04700; glyoxylate/hydroxypyruvate reductase: KQP88_01320.
- Uridine <=> alpha-D-Ribose 1-phosphate. Uridine + Orthophosphate <=> Uracil + alpha-D-Ribose 1-phosphate (R01876, EC 2.4.2.2). Catalysed by purine/pyrimidine-nucleoside phosphorylase: KQP88_08015.
- Demethylmenaquinol <=> Menaquinol. Demethylmenaquinol + S-Adenosyl-L-methionine <=> Menaquinol + S-Adenosyl-L-homocysteine (R09736, EC 2.1.1.163). Catalysed by demethylmenaquinone methyltransferase / 2-methoxy-6-polyprenyl-1,4-benzoquinol methylase: ubiE.
- UDP-glucose <=> UDP-glucuronate. UDP-glucose + H2O + 2 NAD+ <=> UDP-glucuronate + 2 NADH + 2 H+ (R00286, EC 1.1.1.22). Catalysed by UDPglucose 6-dehydrogenase: KQP88_11000, KQP88_25030.
- D-Xylulose <=> D-Xylulose 5-phosphate. ATP + D-Xylulose <=> ADP + D-Xylulose 5-phosphate (R01639, EC 2.7.1.17). Catalysed by xylulokinase: xylB (KQP88_10630).
- trans-Cinnamate <=> cis-3-(3-Carboxyethenyl)-3,5-cyclohexadiene-1,2-diol. trans-Cinnamate + Oxygen + NADH + H+ <=> cis-3-(3-Carboxyethenyl)-3,5-cyclohexadiene-1,2-diol + NAD+ (R06783, EC 1.14.12.19). Catalysed by 3-phenylpropionate/trans-cinnamate dioxygenase ferredoxin reductase component: KQP88_10300; 3-phenylpropionate/trans-cinnamate dioxygenase ferredoxin component: KQP88_10305.
- 5-Carboxy-2-pentenoyl-CoA <=> (3S)-3-Hydroxyadipyl-CoA. 5-Carboxy-2-pentenoyl-CoA + H2O <=> (3S)-3-Hydroxyadipyl-CoA (R06942, EC 4.2.1.17). Catalysed by enoyl-CoA hydratase: KQP88_11785; 3-hydroxyacyl-CoA dehydrogenase / enoyl-CoA hydratase / 3-hydroxybutyryl-CoA epimerase / enoyl-CoA isomerase: fadB.
- (3S)-3-Hydroxyadipyl-CoA <=> 3-Oxoadipyl-CoA. (3S)-3-Hydroxyadipyl-CoA + NAD+ <=> 3-Oxoadipyl-CoA + NADH + H+ (R06941, EC 1.1.1.35). Catalysed by 3-hydroxyacyl-CoA dehydrogenase / enoyl-CoA hydratase / 3-hydroxybutyryl-CoA epimerase / enoyl-CoA isomerase: fadB.
- 3-Oxoadipyl-CoA <=> Succinyl-CoA. Succinyl-CoA + Acetyl-CoA <=> CoA + 3-Oxoadipyl-CoA (R00829, EC 2.3.1.16). Catalysed by acetyl-CoA acyltransferase: fadA.
- Coproporphyrin III <=> Fe-coproporphyrin III. Fe-coproporphyrin III + 2 H+ <=> Coproporphyrin III + Fe2+ (R11329, EC 4.99.1.9). Catalysed by protoporphyrin/coproporphyrin ferrochelatase: hemH.
- L-Galactose <=> L-Galactono-1,4-lactone. L-Galactose + NAD+ <=> L-Galactono-1,4-lactone + NADH + H+ (R07675, EC 1.1.1.122). Catalysed by D-threo-aldose 1-dehydrogenase: KQP88_06785.
- Oxaloacetate <=> L-Aspartate. L-Aspartate + 2-Oxoglutarate <=> Oxaloacetate + L-Glutamate (R00355, EC 2.6.1.1). Catalysed by aspartate aminotransferase: KQP88_11635, KQP88_13645.
- Pyruvate <=> L-Alanine. L-Alanine + 2-Oxoglutarate <=> Pyruvate + L-Glutamate (R00258, EC 2.6.1.2). Catalysed by alanine-synthesizing transaminase: KQP88_17620.
- N-Acetyl-L-citrulline <=> L-Citrulline. N-Acetyl-L-citrulline + H2O <=> Acetate + L-Citrulline (R09107, EC 3.5.1.16). Catalysed by acetylornithine deacetylase: argE.
- Anthraniloyl-CoA <=> 2-Methylquinolin-4-ol. Anthraniloyl-CoA + 2 Malonyl-CoA <=> 2-Methylquinolin-4-ol + 3 CO2 + 3 CoA (R12049, EC 2.3.1.-). Catalysed by acyl carrier protein: KQP88_02030, KQP88_02035, KQP88_16135, acpP (KQP88_16495).
- Indoleglycerol phosphate <=> Indole. Indoleglycerol phosphate <=> Indole + D-Glyceraldehyde 3-phosphate (R02340, EC 4.2.1.20). Catalysed by tryptophan synthase alpha chain: trpA; tryptophan synthase beta chain: trpB.
- Acetyl phosphate <=> Acetyl-CoA. Acetyl-CoA + Orthophosphate <=> CoA + Acetyl phosphate (R00230, EC 2.3.1.8). Catalysed by phosphate acetyltransferase: pta (KQP88_04490).
- Acetate <=> Acetyl-CoA. ATP + Acetate + CoA <=> AMP + Diphosphate + Acetyl-CoA (R00235, EC 6.2.1.1). Catalysed by acetyl-CoA synthetase: acs (KQP88_03895), acs (KQP88_06550).
- L-Gulonate <=> L-Gulono-1,4-lactone. L-Gulono-1,4-lactone + H2O <=> L-Gulonate (R02933, EC 3.1.1.17). Catalysed by gluconolactonase: KQP88_07115, KQP88_12465.
- 5,10-Methylenetetrahydrofolate <=> 5-Methyltetrahydrofolate. 5-Methyltetrahydrofolate + NAD+ <=> 5,10-Methylenetetrahydrofolate + NADH + H+ (R07168, EC 1.5.1.54). Catalysed by methylenetetrahydrofolate reductase (NADH): metF (KQP88_22870).
- L-4-Hydroxyphenylglycine + L-Arginine + L-Serine <=> Nocardicin G. 5 ATP + 3 L-4-Hydroxyphenylglycine + L-Arginine + L-Serine + H2O <=> 5 AMP + 5 Diphosphate + Nocardicin G + L-4-Hydroxyphenylglycyl-L-arginine (R10880). Catalysed by MbtH protein: KQP88_12500, KQP88_14910.
- D-Glyceraldehyde 3-phosphate <=> 3-Phospho-D-glycerate. D-Glyceraldehyde 3-phosphate + NADP+ + H2O <=> 3-Phospho-D-glycerate + NADPH + H+ (R01058, EC 1.2.1.9). Catalysed by glyceraldehyde-3-phosphate dehydrogenase (NADP+): KQP88_09875.
- O-Phospho-L-serine <=> N-[(2S)-2-Amino-2-carboxyethyl]-L-glutamate. O-Phospho-L-serine + L-Glutamate <=> N-[(2S)-2-Amino-2-carboxyethyl]-L-glutamate + Orthophosphate (R11705, EC 2.5.1.140). Catalysed by N-(2-amino-2-carboxyethyl)-L-glutamate synthase: sbnB (KQP88_13125).
- Thiamin monophosphate <=> Thiamine. Thiamin monophosphate + H2O <=> Thiamine + Orthophosphate (R02135, EC 3.1.3.100). Catalysed by ribosome biogenesis GTPase / thiamine phosphate phosphatase: rsgA (KQP88_02700).
- 2-trans,6-trans-Farnesal <=> Farnesoic acid. 2-trans,6-trans-Farnesal + NAD+ + H2O <=> Farnesoic acid + NADH + H+ (R08146, EC 1.2.1.3). Catalysed by aldehyde dehydrogenase (NAD+): KQP88_06810, KQP88_23865.
- L-Threonine <=> 2-Oxobutanoate. L-Threonine <=> 2-Oxobutanoate + Ammonia (R00996, EC 4.3.1.19). Catalysed by threonine dehydratase: ilvA.
- 7,8-Dihydroneopterin 3'-triphosphate <=> 6-Pyruvoyltetrahydropterin. 7,8-Dihydroneopterin 3'-triphosphate <=> 6-Pyruvoyltetrahydropterin + Triphosphate (R04286, EC 4.2.3.12). Catalysed by 6-pyruvoyltetrahydropterin/6-carboxytetrahydropterin synthase: queD.
- Ammonia <=> L-Glutamine. ATP + L-Glutamate + Ammonia <=> ADP + Orthophosphate + L-Glutamine (R00253, EC 6.3.1.2). Catalysed by glutamine synthetase: glnA (KQP88_01775), glnT (KQP88_11155), KQP88_16100, KQP88_23680, KQP88_23690.
- Very-long-chain acyl-CoA <=> Very-long-chain alpha-carboxyacyl-CoA. ATP + Very-long-chain acyl-CoA + HCO3- <=> ADP + Orthophosphate + Very-long-chain alpha-carboxyacyl-CoA (R13256, EC 6.4.1.-). Catalysed by acetyl-CoA/propionyl-CoA/long-chain acyl-CoA carboxylase, biotin carboxylase, biotin carboxyl carrier protein: KQP88_18900.
- L-Aspartate 4-semialdehyde <=> L-2,4-Diaminobutanoate. L-Glutamate + L-Aspartate 4-semialdehyde <=> 2-Oxoglutarate + L-2,4-Diaminobutanoate (R06977, EC 2.6.1.76). Catalysed by diaminobutyrate-2-oxoglutarate transaminase: KQP88_12110, KQP88_12495, KQP88_14915.
- 3-Oxopropanoate <=> Acetyl-CoA. 3-Oxopropanoate + CoA + NAD+ <=> Acetyl-CoA + CO2 + NADH + H+ (R00705, EC 1.2.1.18, 1.2.1.27). Catalysed by malonate-semialdehyde dehydrogenase (acetylating) / methylmalonate-semialdehyde dehydrogenase: KQP88_03290, KQP88_08385.
- 3-Oxopropanoate <=> Acetyl-CoA. 3-Oxopropanoate + CoA + NADP+ <=> Acetyl-CoA + CO2 + NADPH + H+ (R00706, EC 1.2.1.18). Catalysed by malonate-semialdehyde dehydrogenase (acetylating) / methylmalonate-semialdehyde dehydrogenase: KQP88_03290, KQP88_08385.
- Acetoacetate <=> (R)-3-Hydroxybutanoate. (R)-3-Hydroxybutanoate + NAD+ <=> Acetoacetate + NADH + H+ (R01361, EC 1.1.1.30). Catalysed by 3-hydroxybutyrate dehydrogenase: KQP88_13505.
- 1-Dephospho-KDO2-lipid A <=> 1-PEtN-KDO2-lipid A. Phosphatidylethanolamine + 1-Dephospho-KDO2-lipid A <=> Diacylglycerol + 1-PEtN-KDO2-lipid A (R12202, EC 2.7.8.43). Catalysed by lipid A ethanolaminephosphotransferase: KQP88_17245.
- 3-Aminopropanal <=> beta-Alanine. 3-Aminopropanal + NAD+ + H2O <=> beta-Alanine + NADH + H+ (R00904, EC 1.2.1.3). Catalysed by aldehyde dehydrogenase (NAD+): KQP88_06810, KQP88_23865.
- 8-Amino-7-(carboxyamino)nonanoate <=> Dethiobiotin. 8-Amino-7-(carboxyamino)nonanoate + ATP <=> Dethiobiotin + ADP + Orthophosphate (R12934, EC 6.3.3.3). Catalysed by dethiobiotin synthetase: bioD.
- CDP-4-dehydro-6-deoxy-D-glucose <=> CDP-4-dehydro-3,6-dideoxy-D-glucose. CDP-4-dehydro-3,6-dideoxy-D-glucose + NAD+ + H2O <=> CDP-4-dehydro-6-deoxy-D-glucose + NADH + H+ (R03391, EC 1.17.1.1). Catalysed by CDP-4-dehydro-6-deoxyglucose reductase, E3: KQP88_01165.
- CDP-4-dehydro-6-deoxy-D-glucose <=> CDP-4-dehydro-3,6-dideoxy-D-glucose. CDP-4-dehydro-3,6-dideoxy-D-glucose + NADP+ + H2O <=> CDP-4-dehydro-6-deoxy-D-glucose + NADPH + H+ (R03392, EC 1.17.1.1). Catalysed by CDP-4-dehydro-6-deoxyglucose reductase, E3: KQP88_01165.
- 1D-myo-Inositol 3-phosphate <=> myo-Inositol. 1D-myo-Inositol 3-phosphate + H2O <=> myo-Inositol + Orthophosphate (R01187, EC 3.1.3.25). Catalysed by myo-inositol-1(or 4)-monophosphatase: KQP88_05455.
- L-Arginine <=> Agmatine. L-Arginine <=> Agmatine + CO2 (R00566, EC 4.1.1.19). Catalysed by arginine decarboxylase: speA (KQP88_22320).
- gamma-L-Glutamylputrescine <=> gamma-Glutamyl-gamma-aminobutyraldehyde. gamma-L-Glutamylputrescine + H2O + Oxygen <=> gamma-Glutamyl-gamma-aminobutyraldehyde + Ammonia + Hydrogen peroxide (R07415, EC 1.4.3.-). Catalysed by gamma-glutamylputrescine oxidase: KQP88_00800, KQP88_10580.
- (S)-Malate <=> Pyruvate + CO2. (S)-Malate + NADP+ <=> Pyruvate + CO2 + NADPH + H+ (R00216, EC 1.1.1.40). Catalysed by malate dehydrogenase (oxaloacetate-decarboxylating)(NADP+): KQP88_23235.
- D-Galactose <=> alpha-D-Galactose (R10619, EC 5.1.3.3). Catalysed by aldose 1-epimerase: KQP88_11680.
- 2-Oxo-2,3-dihydrofuran-5-acetate <=> 3-Oxoadipate. 2-Oxo-2,3-dihydrofuran-5-acetate + H2O <=> 3-Oxoadipate (R02991, EC 3.1.1.24). Catalysed by 3-oxoadipate enol-lactonase: pcaD (KQP88_10875), KQP88_18435.
- sn-Glycerol 3-phosphate <=> 1-Acyl-sn-glycerol 3-phosphate. sn-Glycerol 3-phosphate + Acyl-CoA <=> 1-Acyl-sn-glycerol 3-phosphate + CoA (R00851, EC 2.3.1.15). Catalysed by glycerol-3-phosphate O-acyltransferase: plsB (KQP88_05980).
- 1-Acyl-sn-glycerol 3-phosphate <=> Phosphatidate. Phosphatidate + CoA <=> 1-Acyl-sn-glycerol 3-phosphate + Acyl-CoA (R02241, EC 2.3.1.51). Catalysed by 1-acyl-sn-glycerol-3-phosphate acyltransferase: KQP88_00040.
- 2,5-Dioxopentanoate <=> 2-Oxoglutarate. 2,5-Dioxopentanoate + NADP+ + H2O <=> 2-Oxoglutarate + NADPH + H+ (R00264, EC 1.2.1.26, 1.2.1.3). Catalysed by aldehyde dehydrogenase (NAD+): KQP88_06810, KQP88_23865; 2,5-dioxopentanoate dehydrogenase: KQP88_09235.
- (S)-1-Pyrroline-5-carboxylate <=> L-Proline. L-Proline + NAD+ <=> (S)-1-Pyrroline-5-carboxylate + NADH + H+ (R01248, EC 1.5.1.2). Catalysed by pyrroline-5-carboxylate reductase: KQP88_23135.
- 3-(Methylthio)propanoyl-CoA <=> 3-(Methylthio)acryloyl-CoA. 3-(Methylthio)propanoyl-CoA + Acceptor <=> 3-(Methylthio)acryloyl-CoA + Reduced acceptor (R11130, EC 1.3.99.41). Catalysed by 3-(methylsulfanyl)propanoyl-CoA dehydrogenase: KQP88_22700, KQP88_22710.
- Prephenate <=> 3-(4-Hydroxyphenyl)pyruvate. Prephenate + NAD+ <=> 3-(4-Hydroxyphenyl)pyruvate + CO2 + NADH + H+ (R01728, EC 1.3.1.12). Catalysed by cyclohexadieny/prephenate dehydrogenase / 3-phosphoshikimate 1-carboxyvinyltransferase: KQP88_17765.
- L-Arogenate <=> L-Phenylalanine. L-Arogenate <=> L-Phenylalanine + H2O + CO2 (R00691, EC 4.2.1.51, 4.2.1.91). Catalysed by cyclohexadienyl dehydratase: KQP88_05270; chorismate mutase / prephenate dehydratase: pheA.
- L-Ornithine <=> Putrescine. L-Ornithine <=> Putrescine + CO2 (R00670, EC 4.1.1.17). Catalysed by ornithine decarboxylase: KQP88_03415.
- Hexadecanoic acid <=> Palmitoyl-CoA. ATP + Hexadecanoic acid + CoA <=> AMP + Palmitoyl-CoA + Diphosphate (R01280, EC 6.2.1.3). Catalysed by long-chain-fatty-acid---CoA ligase: fadD1 (KQP88_18470).
- Ubiquinone + NADH + H+ => Ubiquinol + NAD+. Ubiquinone + NADH + H+ + 4 H+ <=> Ubiquinol + NAD+ + 4 H+ (R11945, EC 7.1.1.2). Catalysed by NADH-quinone oxidoreductase subunit A: KQP88_08795; NADH-quinone oxidoreductase subunit B: KQP88_08790; NADH-quinone oxidoreductase subunit E: nuoE (KQP88_08780); NADH-quinone oxidoreductase subunit F: nuoF (KQP88_08775); NADH-quinone oxidoreductase subunit G: nuoG (KQP88_08770); NADH-quinone oxidoreductase subunit H: nuoH (KQP88_08765); NADH-quinone oxidoreductase subunit I: nuoI (KQP88_08760); NADH-quinone oxidoreductase subunit J: nuoJ (KQP88_08755); NADH-quinone oxidoreductase subunit K: nuoK (KQP88_08750); NADH-quinone oxidoreductase subunit L: nuoL (KQP88_08745); NADH-quinone oxidoreductase subunit M: nuoM (KQP88_08740); NADH-quinone oxidoreductase subunit N: nuoN (KQP88_08735); NADH-quinone oxidoreductase subunit C/D: nuoC (KQP88_08785).
- D-Ribose 5-phosphate <=> 5-Phospho-alpha-D-ribose 1-diphosphate. ATP + D-Ribose 5-phosphate <=> AMP + 5-Phospho-alpha-D-ribose 1-diphosphate (R01049, EC 2.7.6.1). Catalysed by ribose-phosphate pyrophosphokinase: KQP88_04230.
- 2-Oxoadipate <=> Glutaryl-CoA. 2-Oxoadipate + CoA + NAD+ <=> Glutaryl-CoA + CO2 + NADH + H+ (R01933, EC 1.2.1.-). Catalysed by dihydrolipoyl dehydrogenase: lpdA; 2-oxoglutarate dehydrogenase E2 component (dihydrolipoamide succinyltransferase): odhB.
- 3-Dehydroshikimate <=> 3,4-Dihydroxybenzoate. 3-Dehydroshikimate <=> 3,4-Dihydroxybenzoate + H2O (R01627, EC 4.2.1.118). Catalysed by 3-dehydroshikimate dehydratase: KQP88_13975.
- Malonyl-[acyl-carrier protein] + Hexadecanoyl-[acp] <=> 3-Oxostearoyl-[acp]. Hexadecanoyl-[acp] + Malonyl-[acyl-carrier protein] <=> 3-Oxostearoyl-[acp] + Acyl-carrier protein + CO2 (R07762, EC 2.3.1.179, 2.3.1.41). Catalysed by 3-oxoacyl-[acyl-carrier-protein] synthase I: KQP88_01965, fabB; 3-oxoacyl-[acyl-carrier-protein] synthase II: KQP88_01950, fabF.
- 3-Oxostearoyl-[acp] <=> (3R)-3-Hydroxyoctadecanoyl-[acyl-carrier protein]. 3-Oxostearoyl-[acp] + NADPH + H+ <=> (3R)-3-Hydroxyoctadecanoyl-[acyl-carrier protein] + NADP+ (R07763, EC 1.1.1.100). Catalysed by 3-oxoacyl-[acyl-carrier protein] reductase: fabG, KQP88_08315, KQP88_19800, KQP88_22200.
- (3R)-3-Hydroxyoctadecanoyl-[acyl-carrier protein] <=> (2E)-Octadecenoyl-[acp]. (3R)-3-Hydroxyoctadecanoyl-[acyl-carrier protein] <=> (2E)-Octadecenoyl-[acp] + H2O (R07764, EC 2.3.1.-, 4.2.1.-). Catalysed by 3-hydroxyacyl-[acyl-carrier-protein] dehydratase: fabZ.
- (2E)-Octadecenoyl-[acp] <=> Octadecanoyl-[acyl-carrier protein]. (2E)-Octadecenoyl-[acp] + NADH + H+ <=> Octadecanoyl-[acyl-carrier protein] + NAD+ (R07765, EC 1.3.1.9). Catalysed by enoyl-[acyl-carrier protein] reductase I: KQP88_07505.
- Retinol <=> Retinal. Retinol + NAD+ <=> Retinal + NADH + H+ (R02124, EC 1.1.1.1). Catalysed by alcohol dehydrogenase: KQP88_21005; S-(hydroxymethyl)glutathione dehydrogenase / alcohol dehydrogenase: KQP88_06195.
- CoA <=> Acyl-carrier protein. CoA + Apo-[acyl-carrier protein] <=> Adenosine 3',5'-bisphosphate + Acyl-carrier protein (R01625, EC 2.7.8.7). Catalysed by enterobactin synthetase component D / holo-[acyl-carrier protein] synthase: KQP88_18120.
- Acyl-carrier protein <=> Pantetheine 4'-phosphate. Acyl-carrier protein + H2O <=> Pantetheine 4'-phosphate + Apo-[acyl-carrier protein] (R01623, EC 3.1.4.14). Catalysed by acyl carrier protein phosphodiesterase: KQP88_19655.
- Pantetheine 4'-phosphate <=> Dephospho-CoA. Dephospho-CoA + H2O <=> Pantetheine 4'-phosphate + AMP (R03036, EC 3.6.1.9). Catalysed by nucleoside triphosphate diphosphatase: mazG (KQP88_18015).
- Acetoacetyl-CoA <=> Acetoacetate. Succinyl-CoA + Acetoacetate <=> Succinate + Acetoacetyl-CoA (R00410, EC 2.8.3.5). Catalysed by 3-oxoacid CoA-transferase subunit A: KQP88_08560; 3-oxoacid CoA-transferase subunit B: KQP88_08555.
- (S)-3-Hydroxybutanoyl-CoA <=> (R)-3-Hydroxybutanoyl-CoA (R03276, EC 5.1.2.3). Catalysed by 3-hydroxyacyl-CoA dehydrogenase / enoyl-CoA hydratase / 3-hydroxybutyryl-CoA epimerase / enoyl-CoA isomerase: fadB.
- (R)-3-Hydroxybutanoyl-CoA <=> Poly-beta-hydroxybutyrate. n (R)-3-Hydroxybutanoyl-CoA <=> Poly-beta-hydroxybutyrate + n CoA (R04254, EC 2.3.1.304). Catalysed by poly[(R)-3-hydroxyalkanoate] polymerase subunit PhaC: phaC (KQP88_23280), phaC (KQP88_23290).
- 3-Oxopropanoate <=> beta-Alanine. L-Alanine + 3-Oxopropanoate <=> Pyruvate + beta-Alanine (R00907, EC 2.6.1.18). Catalysed by beta-alanine--pyruvate transaminase: KQP88_03285.
- 3-Oxopropanoate <=> beta-Alanine. beta-Alanine + 2-Oxoglutarate <=> 3-Oxopropanoate + L-Glutamate (R00908, EC 2.6.1.19). Catalysed by 4-aminobutyrate aminotransferase / (S)-3-amino-2-methylpropionate transaminase / 5-aminovalerate transaminase: gabT.
- Propanoyl-CoA <=> Propanoyl phosphate. Propanoyl-CoA + Orthophosphate <=> Propanoyl phosphate + CoA (R00921, EC 2.3.1.8). Catalysed by phosphate acetyltransferase: pta.
- Propanoyl-CoA <=> 2-Methylacetoacetyl-CoA. Propanoyl-CoA + Acetyl-CoA <=> CoA + 2-Methylacetoacetyl-CoA (R00927, EC 2.3.1.16). Catalysed by acetyl-CoA acyltransferase: fadA.
- Propanoyl-CoA <=> Enzyme N6-(S-propyldihydrolipoyl)lysine. Propanoyl-CoA + Enzyme N6-(dihydrolipoyl)lysine <=> CoA + Enzyme N6-(S-propyldihydrolipoyl)lysine (R10998, EC 2.3.1.168). Catalysed by 2-oxoisovalerate dehydrogenase E2 component (dihydrolipoyl transacylase): KQP88_04595.
- 2,5-Dichloro-4-oxohex-2-enedioate <=> 2,5-Dichloro-carboxymethylenebut-2-en-4-olide. 2,5-Dichloro-carboxymethylenebut-2-en-4-olide + H2O <=> 2,5-Dichloro-4-oxohex-2-enedioate (R06835, EC 3.1.1.45). Catalysed by carboxymethylenebutenolidase: KQP88_12065.
- Fumarate <=> L-Aspartate. L-Aspartate <=> Fumarate + Ammonia (R00490, EC 4.3.1.1). Catalysed by aspartate ammonia-lyase: aspA (KQP88_24610).
- L-Glutamate <=> L-Glutamine. L-Glutamine + H2O <=> L-Glutamate + Ammonia (R00256, EC 3.5.1.2, 6.3.5.5). Catalysed by glutaminase: glsB (KQP88_11020); carbamoyl-phosphate synthase large subunit: carB; carbamoyl-phosphate synthase small subunit: carA.
- 2-Oxoglutaramate <=> 2-Oxoglutarate. 2-Oxoglutaramate + H2O <=> 2-Oxoglutarate + Ammonia (R00269, EC 3.5.1.3). Catalysed by omega-amidase: KQP88_05560.
- L-Glutamate <=> D-Glutamate (R00260, EC 5.1.1.3). Catalysed by glutamate racemase: murI (KQP88_04275).
- 2-Oxoglutarate <=> L-Glutamate. 2 L-Glutamate + NADP+ <=> L-Glutamine + 2-Oxoglutarate + NADPH + H+ (R00114, EC 1.4.1.13). Catalysed by glutamate synthase (NADPH) large chain: gltB; glutamate synthase (NADPH) small chain: KQP88_01920.
- L-Glutamate <=> (S)-1-Pyrroline-5-carboxylate. (S)-1-Pyrroline-5-carboxylate + NAD+ + 2 H2O <=> L-Glutamate + NADH + H+ (R00707, EC 1.2.1.88). Catalysed by RHH-type transcriptional regulator, proline utilization regulon repressor / proline dehydrogenase / delta 1-pyrroline-5-carboxylate dehydrogenase: putA.
- 2-Oxoglutarate <=> L-Glutamate. L-Glutamate + NAD+ + H2O <=> 2-Oxoglutarate + Ammonia + NADH + H+ (R00243, EC 1.4.1.2). Catalysed by glutamate dehydrogenase: KQP88_07265.
- Glyoxylate <=> Glycolate. Glycolate + NADP+ <=> Glyoxylate + NADPH + H+ (R00465, EC 1.1.1.79). Catalysed by glyoxylate/hydroxypyruvate/2-ketogluconate reductase: KQP88_04700; glyoxylate/hydroxypyruvate reductase: KQP88_01320.
- (4R)-4-Hydroxy-2-oxoglutarate <=> L-erythro-4-Hydroxyglutamate. L-erythro-4-Hydroxyglutamate + 2-Oxoglutarate <=> (4R)-4-Hydroxy-2-oxoglutarate + L-Glutamate (R05052, EC 2.6.1.1). Catalysed by aspartate aminotransferase: KQP88_11635, KQP88_13645.
- L-erythro-4-Hydroxyglutamate <=> L-1-Pyrroline-3-hydroxy-5-carboxylate. L-1-Pyrroline-3-hydroxy-5-carboxylate + NAD+ + 2 H2O <=> L-erythro-4-Hydroxyglutamate + NADH + H+ (R04444, EC 1.2.1.88). Catalysed by RHH-type transcriptional regulator, proline utilization regulon repressor / proline dehydrogenase / delta 1-pyrroline-5-carboxylate dehydrogenase: putA.
- L-erythro-4-Hydroxyglutamate <=> L-1-Pyrroline-3-hydroxy-5-carboxylate. L-1-Pyrroline-3-hydroxy-5-carboxylate + NADP+ + 2 H2O <=> L-erythro-4-Hydroxyglutamate + NADPH + H+ (R04445, EC 1.2.1.88). Catalysed by RHH-type transcriptional regulator, proline utilization regulon repressor / proline dehydrogenase / delta 1-pyrroline-5-carboxylate dehydrogenase: putA.
- L-erythro-4-Hydroxyglutamate <=> L-4-Hydroxyglutamate semialdehyde. L-erythro-4-Hydroxyglutamate + NADH + H+ <=> L-4-Hydroxyglutamate semialdehyde + NAD+ + H2O (R05051, EC 1.2.1.88). Catalysed by RHH-type transcriptional regulator, proline utilization regulon repressor / proline dehydrogenase / delta 1-pyrroline-5-carboxylate dehydrogenase: putA.
- Glyoxylate <=> Glycolate. Glycolate + Acceptor <=> Glyoxylate + Reduced acceptor (R00476, EC 1.1.99.14). Catalysed by glycolate dehydrogenase FAD-linked subunit: glcD; glycolate dehydrogenase FAD-binding subunit: glcE; glycolate dehydrogenase iron-sulfur subunit: glcF.
- Pyridoxine <=> Pyridoxine phosphate. ATP + Pyridoxine <=> ADP + Pyridoxine phosphate (R01909, EC 2.7.1.35). Catalysed by pyridoxine kinase: pdxY (KQP88_24715).
- Hydroxypyruvate <=> 2-Hydroxy-3-oxopropanoate (R01394, EC 5.3.1.22). Catalysed by hydroxypyruvate isomerase: KQP88_12950.
- Glycine <=> L-Threonine. L-Threonine <=> Glycine + Acetaldehyde (R00751, EC 4.1.2.48). Catalysed by threonine aldolase: KQP88_02220, ltaE (KQP88_06630).
